One subsystem of AGORA2 Enterococcus faecium E0679, a genome-scale metabolic model of Enterococcus faecium E0679, version 2.01: 18 reactions and 3 genes.

- L-alanyl-L-aspartate + Water <-> L-alanine + L-aspartate in the cytosol. Hydrolysis of L-alanyl-L-aspartate (EC 3.4.11.23), encoded by OGI_RS07085 or OGI_RS07320 or OGI_RS07955.
- L-alanyl-L-glutamine + Water <-> L-alanine + L-glutamine in the cytosol. Hydrolysis of L-alanyl-L-glutamine (EC 3.4.11.23), encoded by OGI_RS07085 or OGI_RS07320 or OGI_RS07955.
- L-alanyl-L-glutamate + Water <-> L-alanine + L-glutamate in the cytosol. Hydrolysis of L-alanyl-L-glutamate (EC 3.4.11.23), encoded by OGI_RS07085 or OGI_RS07320 or OGI_RS07955.
- L-alanylglycine + Water <-> L-alanine + Glycine in the cytosol. Hydrolysis of L-alanylglycine (EC 3.4.11.23), encoded by OGI_RS07085 or OGI_RS07320 or OGI_RS07955.
- L-alanyl-L-histidine + Water <-> L-alanine + L-histidine in the cytosol. Hydrolysis of L-alanyl-L-histidine (EC 3.4.11.23), encoded by OGI_RS07085 or OGI_RS07320 or OGI_RS07955.
- L-alanyl-L-leucine + Water <-> L-alanine + L-leucine in the cytosol. Hydrolysis of L-alanyl-L-leucine (EC 3.4.11.23), encoded by OGI_RS07085 or OGI_RS07320 or OGI_RS07955.
- L-alanyl-L-threonine + Water <-> L-alanine + L-threonine in the cytosol. Hydrolysis of L-alanyl-L-threonine (EC 3.4.11.23), encoded by OGI_RS07085 or OGI_RS07320 or OGI_RS07955.
- Water + L-methionyl-L-alanine <-> L-alanine + L-methionine in the cytosol. Hydrolysis of L-methionyl-L-alanine (EC 3.4.11.23), encoded by OGI_RS07085 or OGI_RS07320 or OGI_RS07955.
- Glycyl-L-methionine + Water <-> Glycine + L-methionine in the cytosol. Hydrolysis of Glycyl-L-methionine (EC 3.4.11.23), encoded by OGI_RS07085 or OGI_RS07320 or OGI_RS07955.
- Glycyl-L-asparagine + Water <-> L-asparagine + Glycine in the cytosol. Hydrolysis of Glycyl-L-asparagine (EC 3.4.11.23), encoded by OGI_RS07085 or OGI_RS07320 or OGI_RS07955.
- Glycyl-L-aspartate + Water <-> L-aspartate + Glycine in the cytosol. Hydrolysis of Glycyl-L-aspartate (EC 3.4.11.23), encoded by OGI_RS07085 or OGI_RS07320 or OGI_RS07955.
- Glycyl-L-glutamine + Water <-> L-glutamine + Glycine in the cytosol. Hydrolysis of Glycyl-L-glutamine (EC 3.4.11.23), encoded by OGI_RS07085 or OGI_RS07320 or OGI_RS07955.
- Glycyl-L-glutamate + Water <-> L-glutamate + Glycine in the cytosol. Hydrolysis of Glycyl-L-glutamate (EC 3.4.11.23), encoded by OGI_RS07085 or OGI_RS07320 or OGI_RS07955.
- Glycylleucine + Water <-> Glycine + L-leucine in the cytosol. Hydrolysis of Glycylleucine (EC 3.4.11.2), encoded by OGI_RS07085 or OGI_RS07320 or OGI_RS07955.
- Glycylphenylalanine + Water <-> Glycine + L-phenylalanine in the cytosol. Hydrolysis of Glycylphenylalanine (EC 3.4.11.2), encoded by OGI_RS07085 or OGI_RS07320 or OGI_RS07955.
- Glycylproline + Water <-> Glycine + L-proline in the cytosol. Hydrolysis of Prolylglycine (EC 3.4.13.18), encoded by OGI_RS07085 or OGI_RS07320 or OGI_RS07955.
- Glycyl-L-tyrosine + Water <-> Glycine + L-tyrosine in the cytosol. Hydrolysis of Glycyl-L-tyrosine (EC 3.4.11.23), encoded by OGI_RS07085 or OGI_RS07320 or OGI_RS07955.
- Gly-Cys + Water -> L-cysteine + Glycine in the cytosol. Gly-Cys aminopeptidase, encoded by OGI_RS07085 or OGI_RS07320 or OGI_RS07955.

Subsystem: Peptide metabolism